One subsystem of GCA_000024945.1 (dienerlab/2026_strain_course), a genome-scale metabolic model of an organism or community that the file does not name: 3 reactions and 2 genes.

1. Uroporphyrinogen-III carboxy-lyase, EC 4.1.1.37
   4 H+ + UroporphyrinogenIII => 4 CO2 + CoproporphyrinogenIII  (cytosol)
   Genes: CP001820_1_217

2. Magnesium-protoporphyrin IX chelatase, EC 6.6.1.1
   H2O + ATP + Protoporphyrin + Mg <=> Phosphate + 3 H+ + ADP + Mg-protoporphyrin IX  (cytosol)
   Genes: CP001820_1_71

3. Uroporphyrinogen I carboxy-lyase, EC 4.1.1.37
   4 H+ + UroporphyrinogenI => 4 CO2 + CoproporphyrinogenI  (cytosol)
   Genes: CP001820_1_217

Subsystem: 3,8-divinyl-chlorophyllide a biosynthesis II (anaerobic)